Transport, periplasmatic in Helicobacter pylori PeCan4
Subsystem of AGORA2 Helicobacter pylori PeCan4, a genome-scale metabolic model of Helicobacter pylori PeCan4, version 2.01. It holds 216 reactions.
Reactions are grouped by the subsystem they have in other AGORA2 strains.

1. 7-Aminoclonazepam diffusion extracellular to periplasm
   7-Aminoclonazepam [extracellular] <=> 7-Aminoclonazepam [periplasm]

2. 7-Aminoclonazepam transport, reversible, hypothetical reaction, periplasmatic
   7-Aminoclonazepam [periplasm] <=> 7-Aminoclonazepam [cytoplasm]

3. acetoacetate diffusion extracellular to periplasm
   Acetoacetate [extracellular] <=> Acetoacetate [periplasm]

4. Acetoacetate Transport via Proton Symport, periplasmatic
   Acetoacetate [periplasm] + H+ [periplasm] <=> Acetoacetate [cytoplasm] + H+ [cytoplasm]

5. Adenine diffusion extracellular to periplasm
   Adenine [extracellular] <=> Adenine [periplasm]

6. Adenosylcobalamin diffusion extracellular to periplasm
   Adenosylcobalamin [extracellular] <=> Adenosylcobalamin [periplasm]

7. Adenosylcobalamin transport via ABC system, periplasmatic
   Adenosylcobalamin [periplasm] + ATP [cytoplasm] + H2O [cytoplasm] => Adenosylcobalamin [cytoplasm] + ADP [cytoplasm] + H+ [cytoplasm] + phosphate [cytoplasm]

8. 2-Oxoglutarate diffusion extracellular to periplasm
   2-Oxoglutarate [extracellular] <=> 2-Oxoglutarate [periplasm]

9. 2-oxoglutarate reversible transport via symport, periplasmatic
   2-Oxoglutarate [periplasm] + H+ [periplasm] <=> 2-Oxoglutarate [cytoplasm] + H+ [cytoplasm]

10. L-alanyl-L-aspartate diffusion extracellular to periplasm
   L-alanyl-L-aspartate [extracellular] <=> L-alanyl-L-aspartate [periplasm]

11. L-alanyl-L-aspartate transport via ABC system, periplasmatic
   L-alanyl-L-aspartate [periplasm] + ATP [cytoplasm] + H2O [cytoplasm] => ADP [cytoplasm] + L-alanyl-L-aspartate [cytoplasm] + H+ [cytoplasm] + phosphate [cytoplasm]

12. L-alanyl-L-glutamine diffusion extracellular to periplasm
   L-alanyl-L-glutamine [extracellular] <=> L-alanyl-L-glutamine [periplasm]

13. L-alanyl-L-glutamine transport via ABC system, periplasmatic
   L-alanyl-L-glutamine [periplasm] + ATP [cytoplasm] + H2O [cytoplasm] => ADP [cytoplasm] + L-alanyl-L-glutamine [cytoplasm] + H+ [cytoplasm] + phosphate [cytoplasm]

14. L-alanyl-L-glutamate diffusion extracellular to periplasm
   L-alanyl-L-glutamate [extracellular] <=> L-alanyl-L-glutamate [periplasm]

15. L-alanyl-L-glutamate transport via ABC system, periplasmatic
   L-alanyl-L-glutamate [periplasm] + ATP [cytoplasm] + H2O [cytoplasm] => ADP [cytoplasm] + L-alanyl-L-glutamate [cytoplasm] + H+ [cytoplasm] + phosphate [cytoplasm]

16. L-alanylglycine diffusion extracellular to periplasm
   L-alanylglycine [extracellular] <=> L-alanylglycine [periplasm]

17. L-alanylglycine transport via ABC system, periplasmatic
   L-alanylglycine [periplasm] + ATP [cytoplasm] + H2O [cytoplasm] => ADP [cytoplasm] + L-alanylglycine [cytoplasm] + H+ [cytoplasm] + phosphate [cytoplasm]

18. L-alanyl-L-histidine diffusion extracellular to periplasm
   L-alanyl-L-histidine [extracellular] <=> L-alanyl-L-histidine [periplasm]

19. L-alanyl-L-histidine transport via ABC system, periplasmatic
   L-alanyl-L-histidine [periplasm] + ATP [cytoplasm] + H2O [cytoplasm] => ADP [cytoplasm] + L-alanyl-L-histidine [cytoplasm] + H+ [cytoplasm] + phosphate [cytoplasm]

20. L-alanyl-L-leucine diffusion extracellular to periplasm
   L-alanyl-L-leucine [extracellular] <=> L-alanyl-L-leucine [periplasm]

21. L-alanyl-L-leucine transport via ABC system, periplasmatic
   L-alanyl-L-leucine [periplasm] + ATP [cytoplasm] + H2O [cytoplasm] => ADP [cytoplasm] + L-alanyl-L-leucine [cytoplasm] + H+ [cytoplasm] + phosphate [cytoplasm]

22. L-alanyl-L-threonine diffusion extracellular to periplasm
   L-alanyl-L-threonine [extracellular] <=> L-alanyl-L-threonine [periplasm]

23. L-alanyl-L-threonine transport via ABC system, periplasmatic
   L-alanyl-L-threonine [periplasm] + ATP [cytoplasm] + H2O [cytoplasm] => ADP [cytoplasm] + L-alanyl-L-threonine [cytoplasm] + H+ [cytoplasm] + phosphate [cytoplasm]

24. L-alanine diffusion extracellular to periplasm
   L-alanine [extracellular] <=> L-alanine [periplasm]

25. L-Alanine Reversible Transport via Proton Symport, periplasmatic
   L-alanine [periplasm] + H+ [periplasm] <=> L-alanine [cytoplasm] + H+ [cytoplasm]

26. 7-Amino Nitrozepam diffusion extracellular to periplasm
   7-Amino Nitrozepam [extracellular] <=> 7-Amino Nitrozepam [periplasm]

27. 7-Amino Nitrozepam transport, reversible, hypothetical reaction, periplasmatic
   7-Amino Nitrozepam [periplasm] <=> 7-Amino Nitrozepam [cytoplasm]

28. L-arginine diffusion extracellular to periplasm
   L-arginine [extracellular] <=> L-arginine [periplasm]

29. L arginine transport in via proton symport, periplasmatic
   L-arginine [periplasm] + H+ [periplasm] => L-arginine [cytoplasm] + H+ [cytoplasm]

30. L-asparagine diffusion extracellular to periplasm
   L-asparagine [extracellular] <=> L-asparagine [periplasm]

31. L-asparagine reversible transport via proton symport, periplasmatic
   L-asparagine [periplasm] + H+ [periplasm] <=> L-asparagine [cytoplasm] + H+ [cytoplasm]

32. L-aspartate diffusion extracellular to periplasm
   L-aspartate [extracellular] <=> L-aspartate [periplasm]

33. L-aspartate reversible transport via proton symport, periplasmatic
   L-aspartate [periplasm] + H+ [periplasm] <=> L-aspartate [cytoplasm] + H+ [cytoplasm]

34. Biotin diffusion extracellular to periplasm
   Biotin [extracellular] <=> Biotin [periplasm]

35. butyrate diffusion extracellular to periplasm
   Butyrate [extracellular] <=> Butyrate [periplasm]

36. Butyrate Transport via Proton Symport, Reversible, periplasmatic
   Butyrate [periplasm] + H+ [periplasm] <=> Butyrate [cytoplasm] + H+ [cytoplasm]

37. Benzamide transport via proton symport, periplasm
   Benzamide [periplasm] + H+ [periplasm] <=> Benzamide [cytoplasm] + H+ [cytoplasm]

38. beta-glucuronidase reaction product export Benzoate, periplasmatic
   benzoate [cytoplasm] => benzoate [periplasm]

39. benzoate diffusion extracellular to periplasm
   benzoate [extracellular] <=> benzoate [periplasm]

40. chenodeoxycholate diffusion extracellular to periplasm
   chenodeoxycholate [extracellular] <=> chenodeoxycholate [periplasm]

41. calcium(2+) diffusion extracellular to periplasm, EC 3.6.3.8
   calcium(2+) [extracellular] <=> calcium(2+) [periplasm]

42. Calcium transport via proton antiport, irreversible, periplasmatic
   calcium(2+) [periplasm] + H+ [cytoplasm] => calcium(2+) [cytoplasm] + H+ [periplasm]

43. cadmium transport out via ABC system, periplasmatic
   ATP [cytoplasm] + Cadmium [cytoplasm] + H2O [cytoplasm] => ADP [cytoplasm] + Cadmium [periplasm] + H+ [cytoplasm] + phosphate [cytoplasm]

44. Cadmium diffusion extracellular to periplasm
   Cadmium [extracellular] <=> Cadmium [periplasm]

45. L-cysteinylglycine diffusion extracellular to periplasm
   L-cysteinylglycine [extracellular] <=> L-cysteinylglycine [periplasm]

46. L-cysteinylglycine transport via ABC system, periplasmatic
   ATP [cytoplasm] + L-cysteinylglycine [periplasm] + H2O [cytoplasm] => ADP [cytoplasm] + L-cysteinylglycine [cytoplasm] + H+ [cytoplasm] + phosphate [cytoplasm]

47. Chloramphenicol diffusion extracellular to periplasm
   Chloramphenicol [extracellular] <=> Chloramphenicol [periplasm]

48. Chloramphenicol transport, reversible, hypothetical reaction, periplasmatic
   Chloramphenicol [periplasm] <=> Chloramphenicol [cytoplasm]

49. Cholate diffusion extracellular to periplasm
   Cholate [extracellular] <=> Cholate [periplasm]

50. Chloride diffusion extracellular to periplasm
   Chloride [extracellular] <=> Chloride [periplasm]

51. Major Facilitator(MFS) TCDB:2.A.1.14.6, periplasmatic
   Chloride [periplasm] <=> Chloride [cytoplasm]

52. carbon dioxide diffusion extracellular to periplasm
   CO2 [extracellular] <=> CO2 [periplasm]

53. CO2 Transporter via Diffusion, periplasmatic
   CO2 [periplasm] <=> CO2 [cytoplasm]

54. Co2+ diffusion extracellular to periplasm
   Co2+ [extracellular] <=> Co2+ [periplasm]

55. cobalt transport in/out via permease (no H+), periplasmatic
   Co2+ [cytoplasm] <=> Co2+ [periplasm]

56. Cu2+ diffusion extracellular to periplasm
   Cu2+ [extracellular] <=> Cu2+ [periplasm]

57. Copper transport via ABC system, periplasmatic
   ATP [cytoplasm] + Cu2+ [periplasm] + H2O [cytoplasm] => ADP [cytoplasm] + Cu2+ [cytoplasm] + H+ [cytoplasm] + phosphate [cytoplasm]

58. Copper export via ATPase, periplasmatic
   ATP [cytoplasm] + Cu2+ [cytoplasm] + H2O [cytoplasm] => ADP [cytoplasm] + Cu2+ [periplasm] + H+ [cytoplasm] + phosphate [cytoplasm]

59. L-cysteine diffusion extracellular to periplasm
   L-cysteine [extracellular] <=> L-cysteine [periplasm]

60. L-cysteine reversible transport via proton symport, periplasmatic
   L-cysteine [periplasm] + H+ [periplasm] <=> L-cysteine [cytoplasm] + H+ [cytoplasm]

61. Clonazepam diffusion extracellular to periplasm
   Clonazepam [extracellular] <=> Clonazepam [periplasm]

62. Clonazepam transport, reversible, hypothetical reaction, periplasmatic
   Clonazepam [periplasm] <=> Clonazepam [cytoplasm]

63. deoxycholic acid diffusion extracellular to periplasm
   deoxycholic acid [extracellular] <=> deoxycholic acid [periplasm]

64. laurate diffusion extracellular to periplasm
   laurate [extracellular] <=> laurate [periplasm]

65. Fatty acid (dodecanoate) transport via facilitated irreversible diffusion, periplasmatic
   laurate [periplasm] <=> laurate [cytoplasm]

66. glycochenodeoxycholate diffusion extracellular to periplasm
   glycochenodeoxycholate [extracellular] <=> glycochenodeoxycholate [periplasm]

67. Fe2+ diffusion extracellular to periplasm
   Fe2+ [extracellular] <=> Fe2+ [periplasm]

68. iron (II) transport via ABC system, periplasmatic
   ATP [cytoplasm] + Fe2+ [periplasm] + H2O [cytoplasm] => ADP [cytoplasm] + Fe2+ [cytoplasm] + H+ [cytoplasm] + phosphate [cytoplasm]

69. Fe3+ diffusion extracellular to periplasm
   Fe3+ [extracellular] <=> Fe3+ [periplasm]

70. iron (III) transport via ABC system, periplasmatic, EC 3.6.3.30
   ATP [cytoplasm] + Fe3+ [periplasm] + H2O [cytoplasm] => ADP [cytoplasm] + Fe3+ [cytoplasm] + H+ [cytoplasm] + phosphate [cytoplasm]

71. Folate diffusion extracellular to periplasm
   Folate [extracellular] <=> Folate [periplasm]

72. FOLt, periplasmatic
   Folate [periplasm] + H+ [periplasm] <=> Folate [cytoplasm] + H+ [cytoplasm]

73. Fumarate diffusion extracellular to periplasm
   Fumarate [extracellular] <=> Fumarate [periplasm]

74. fumarate reversible transport via symport, periplasmatic
   Fumarate [periplasm] + H+ [periplasm] <=> Fumarate [cytoplasm] + H+ [cytoplasm]

75. D-Galactose diffusion extracellular to periplasm
   D-Galactose [extracellular] <=> D-Galactose [periplasm]

76. D-Galactose Transport via Proton Symport, periplasmatic
   D-Galactose [periplasm] + 2 H+ [periplasm] <=> D-Galactose [cytoplasm] + 2 H+ [cytoplasm]

77. Glycocholate diffusion extracellular to periplasm
   glycocholate [extracellular] <=> glycocholate [periplasm]

78. D-gluconate diffusion extracellular to periplasm
   D-gluconate [extracellular] <=> D-gluconate [periplasm]

79. D-gluconate transport via proton symport, reversible, periplasmatic
   D-gluconate [periplasm] + H+ [periplasm] <=> D-gluconate [cytoplasm] + H+ [cytoplasm]

80. D-glucose diffusion extracellular to periplasm
   D-glucose [extracellular] <=> D-glucose [periplasm]

81. D-glucose transport in via proton symport, periplasmatic
   D-glucose [periplasm] + H+ [periplasm] => D-glucose [cytoplasm] + H+ [cytoplasm]

82. L-glutamine diffusion extracellular to periplasm
   L-glutamine [extracellular] <=> L-glutamine [periplasm]

83. L-glutamine transport via ABC system, periplasmatic, EC 3.6.3.21
   ATP [cytoplasm] + L-glutamine [periplasm] + H2O [cytoplasm] => ADP [cytoplasm] + L-glutamine [cytoplasm] + H+ [cytoplasm] + phosphate [cytoplasm]

84. L-glutamate diffusion extracellular to periplasm
   L-glutamate [extracellular] <=> L-glutamate [periplasm]

85. Na+/glutamate symport (reversible), periplasmatic
   L-glutamate [periplasm] + Sodium [periplasm] <=> L-glutamate [cytoplasm] + Sodium [cytoplasm]

86. Glycyl-L-asparagine diffusion extracellular to periplasm
   Glycyl-L-asparagine [extracellular] <=> Glycyl-L-asparagine [periplasm]

87. Glycyl-L-asparagine transport via ABC system, periplasmatic
   ATP [cytoplasm] + Glycyl-L-asparagine [periplasm] + H2O [cytoplasm] => ADP [cytoplasm] + Glycyl-L-asparagine [cytoplasm] + H+ [cytoplasm] + phosphate [cytoplasm]

88. Glycyl-L-aspartate diffusion extracellular to periplasm
   Glycyl-L-aspartate [extracellular] <=> Glycyl-L-aspartate [periplasm]

89. Glycyl-L-aspartate transport via ABC system, periplasmatic
   ATP [cytoplasm] + Glycyl-L-aspartate [periplasm] + H2O [cytoplasm] => ADP [cytoplasm] + Glycyl-L-aspartate [cytoplasm] + H+ [cytoplasm] + phosphate [cytoplasm]

90. glycine betaine diffusion extracellular to periplasm
   glycine betaine [extracellular] <=> glycine betaine [periplasm]

91. Glycine betaine transport via ABC system, periplasmatic
   ATP [cytoplasm] + glycine betaine [periplasm] + H2O [cytoplasm] => ADP [cytoplasm] + glycine betaine [cytoplasm] + H+ [cytoplasm] + phosphate [cytoplasm]

92. Gly-Cys diffusion extracellular to periplasm
   Gly-Cys [extracellular] <=> Gly-Cys [periplasm]

93. Gly-Cys ABC transporter, periplasmatic
   ATP [cytoplasm] + Gly-Cys [periplasm] + H2O [cytoplasm] => ADP [cytoplasm] + Gly-Cys [cytoplasm] + H+ [cytoplasm] + phosphate [cytoplasm]

94. Glycyl-L-glutamine diffusion extracellular to periplasm
   Glycyl-L-glutamine [extracellular] <=> Glycyl-L-glutamine [periplasm]

95. Glycyl-L-glutamine transport via ABC system, periplasmatic
   ATP [cytoplasm] + Glycyl-L-glutamine [periplasm] + H2O [cytoplasm] => ADP [cytoplasm] + Glycyl-L-glutamine [cytoplasm] + H+ [cytoplasm] + phosphate [cytoplasm]

96. Glycyl-L-glutamate diffusion extracellular to periplasm
   Glycyl-L-glutamate [extracellular] <=> Glycyl-L-glutamate [periplasm]

97. Glycyl-L-glutamate transport via ABC system, periplasmatic
   ATP [cytoplasm] + Glycyl-L-glutamate [periplasm] + H2O [cytoplasm] => ADP [cytoplasm] + Glycyl-L-glutamate [cytoplasm] + H+ [cytoplasm] + phosphate [cytoplasm]

98. Glycylleucine diffusion extracellular to periplasm
   Glycylleucine [extracellular] <=> Glycylleucine [periplasm]

99. Transport of Glycylleucine by the Apical Pept1 Amino Acid Transporters, periplasmatic
   Glycylleucine [periplasm] + H+ [periplasm] => Glycylleucine [cytoplasm] + H+ [cytoplasm]

100. Glycyl-L-methionine diffusion extracellular to periplasm
   Glycyl-L-methionine [extracellular] <=> Glycyl-L-methionine [periplasm]

101. Glycyl-L-methionine transport via ABC system, periplasmatic
   ATP [cytoplasm] + Glycyl-L-methionine [periplasm] + H2O [cytoplasm] => ADP [cytoplasm] + Glycyl-L-methionine [cytoplasm] + H+ [cytoplasm] + phosphate [cytoplasm]

102. Glycylphenylalanine diffusion extracellular to periplasm
   Glycylphenylalanine [extracellular] <=> Glycylphenylalanine [periplasm]

103. Glycyl-L-phenylalanine transport via ABC system, periplasmatic
   ATP [cytoplasm] + Glycylphenylalanine [periplasm] + H2O [cytoplasm] => ADP [cytoplasm] + Glycylphenylalanine [cytoplasm] + H+ [cytoplasm] + phosphate [cytoplasm]

104. Glycylproline diffusion extracellular to periplasm
   Glycylproline [extracellular] <=> Glycylproline [periplasm]

105. Glycyl-L-proline transport via ABC system, periplasmatic
   ATP [cytoplasm] + Glycylproline [periplasm] + H2O [cytoplasm] => ADP [cytoplasm] + Glycylproline [cytoplasm] + H+ [cytoplasm] + phosphate [cytoplasm]

106. Glycyl-L-tyrosine diffusion extracellular to periplasm
   Glycyl-L-tyrosine [extracellular] <=> Glycyl-L-tyrosine [periplasm]

107. Glycyl-L-tyrosine transport via ABC system, periplasmatic
   ATP [cytoplasm] + Glycyl-L-tyrosine [periplasm] + H2O [cytoplasm] => ADP [cytoplasm] + Glycyl-L-tyrosine [cytoplasm] + H+ [cytoplasm] + phosphate [cytoplasm]

108. Glycine diffusion extracellular to periplasm
   Glycine [extracellular] <=> Glycine [periplasm]

109. Water diffusion extracellular to periplasm
   H2O [extracellular] <=> H2O [periplasm]

110. H2O Transport via Diffusion, periplasmatic
   H2O [periplasm] <=> H2O [cytoplasm]

111. Hydrogen sulfide diffusion extracellular to periplasm
   Hydrogen sulfide [extracellular] <=> Hydrogen sulfide [periplasm]

112. h2s transport (diffusion), periplasmatic
   Hydrogen sulfide [periplasm] <=> Hydrogen sulfide [cytoplasm]

113. Mercury (Hg+2) ABC transporter, periplasmatic
   ATP [cytoplasm] + H2O [cytoplasm] + Hg2+ [cytoplasm] => ADP [cytoplasm] + H+ [cytoplasm] + Hg2+ [periplasm] + phosphate [cytoplasm]

114. Hg2+ diffusion extracellular to periplasm
   Hg2+ [extracellular] <=> Hg2+ [periplasm]

115. L-histidine diffusion extracellular to periplasm
   L-histidine [extracellular] <=> L-histidine [periplasm]

116. L-histidine reversible transport via proton symport, periplasmatic
   H+ [periplasm] + L-histidine [periplasm] <=> H+ [cytoplasm] + L-histidine [cytoplasm]

117. Hypoxanthine diffusion extracellular to periplasm
   Hypoxanthine [extracellular] <=> Hypoxanthine [periplasm]

118. Hypoxanthine Transport, periplasmatic
   Hypoxanthine [periplasm] <=> Hypoxanthine [cytoplasm]

119. proton diffusion extracellular to periplasm
   H+ [extracellular] <=> H+ [periplasm]

120. L-isoleucine diffusion extracellular to periplasm
   L-isoleucine [extracellular] <=> L-isoleucine [periplasm]

121. L-isoleucine reversible transport via proton symport, periplasmatic
   H+ [periplasm] + L-isoleucine [periplasm] <=> H+ [cytoplasm] + L-isoleucine [cytoplasm]

122. potassium diffusion extracellular to periplasm
   potassium [extracellular] <=> potassium [periplasm]

123. potassium transport via uniport reversible (facilitated diffusion), periplasmatic
   potassium [periplasm] <=> potassium [cytoplasm]

124. ZN2t4, periplasmatic
   H+ [periplasm] + potassium [periplasm] + Zinc [cytoplasm] <=> H+ [cytoplasm] + potassium [cytoplasm] + Zinc [periplasm]

125. Zinc diffusion extracellular to periplasm
   Zinc [extracellular] <=> Zinc [periplasm]

126. L-lactate diffusion extracellular to periplasm
   L-lactate [extracellular] <=> L-lactate [periplasm]

127. L-Lactate Reversible Transport via Proton Symport, periplasmatic
   H+ [periplasm] + L-lactate [periplasm] <=> H+ [cytoplasm] + L-lactate [cytoplasm]

128. L-leucine diffusion extracellular to periplasm
   L-leucine [extracellular] <=> L-leucine [periplasm]

129. L-leucine reversible transport via proton symport, periplasmatic
   H+ [periplasm] + L-leucine [periplasm] <=> H+ [cytoplasm] + L-leucine [cytoplasm]

130. Glycodeoxycholic Acid diffusion extracellular to periplasm
   Glycodeoxycholic Acid [extracellular] <=> Glycodeoxycholic Acid [periplasm]

131. (S)-malate(2-) diffusion extracellular to periplasm
   L-malate [extracellular] <=> L-malate [periplasm]

132. na1[c]/malate symporter, periplasmatic
   L-malate [periplasm] + Sodium [periplasm] <=> L-malate [cytoplasm] + Sodium [cytoplasm]

133. L-malate reversible transport via proton symport, periplasmatic
   H+ [periplasm] + L-malate [periplasm] <=> H+ [cytoplasm] + L-malate [cytoplasm]

134. L-methionyl-L-alanine diffusion extracellular to periplasm
   L-methionyl-L-alanine [extracellular] <=> L-methionyl-L-alanine [periplasm]

135. L-methionyl-L-alanine transport via ABC system, periplasmatic
   ATP [cytoplasm] + H2O [cytoplasm] + L-methionyl-L-alanine [periplasm] => ADP [cytoplasm] + H+ [cytoplasm] + L-methionyl-L-alanine [cytoplasm] + phosphate [cytoplasm]

136. L-methionine-R-sulfoxide diffusion extracellular to periplasm
   L-methionine-R-sulfoxide [extracellular] <=> L-methionine-R-sulfoxide [periplasm]

137. L-methionine R-oxide transport via ABC system, periplasmatic
   ATP [cytoplasm] + H2O [cytoplasm] + L-methionine-R-sulfoxide [periplasm] => ADP [cytoplasm] + H+ [cytoplasm] + L-methionine-R-sulfoxide [cytoplasm] + phosphate [cytoplasm]

138. L-Methionine Sulfoxide diffusion extracellular to periplasm
   L-Methionine Sulfoxide [extracellular] <=> L-Methionine Sulfoxide [periplasm]

139. L-methionine S-oxide transport via ABC system, periplasmatic
   ATP [cytoplasm] + H2O [cytoplasm] + L-Methionine Sulfoxide [periplasm] => ADP [cytoplasm] + H+ [cytoplasm] + L-Methionine Sulfoxide [cytoplasm] + phosphate [cytoplasm]

140. D-Methionine diffusion extracellular to periplasm
   D-Methionine [extracellular] <=> D-Methionine [periplasm]

141. D-methionine transport via ABC system, periplasmatic
   ATP [cytoplasm] + H2O [cytoplasm] + D-Methionine [periplasm] => ADP [cytoplasm] + H+ [cytoplasm] + D-Methionine [cytoplasm] + phosphate [cytoplasm]

142. L-methionine diffusion extracellular to periplasm
   L-methionine [extracellular] <=> L-methionine [periplasm]

143. L-methionine transport via ABC system, periplasmatic
   ATP [cytoplasm] + H2O [cytoplasm] + L-methionine [periplasm] => ADP [cytoplasm] + H+ [cytoplasm] + L-methionine [cytoplasm] + phosphate [cytoplasm]

144. magnesium diffusion extracellular to periplasm
   magnesium [extracellular] <=> magnesium [periplasm]

145. magnesium transport via ABC system, periplasmatic
   ATP [cytoplasm] + H2O [cytoplasm] + magnesium [periplasm] => ADP [cytoplasm] + H+ [cytoplasm] + magnesium [cytoplasm] + phosphate [cytoplasm]

146. magnesium transport in/out via permease (no H+), periplasmatic
   magnesium [cytoplasm] <=> magnesium [periplasm]

147. Menaquinone Secretion/ Uptake (Menaquinone 8), periplasmatic
   Menaquinone 8 [cytoplasm] <=> Menaquinone 8 [periplasm]

148. Menaquinone 8 diffusion extracellular to periplasm
   Menaquinone 8 [extracellular] <=> Menaquinone 8 [periplasm]

149. Mn2+ diffusion extracellular to periplasm
   Mn2+ [extracellular] <=> Mn2+ [periplasm]

150. manganese transport in via proton symport, periplasmatic
   H+ [periplasm] + Mn2+ [periplasm] => H+ [cytoplasm] + Mn2+ [cytoplasm]

151. Sodium diffusion extracellular to periplasm
   Sodium [extracellular] <=> Sodium [periplasm]

152. nark, periplasmatic
   Nitrite [cytoplasm] => Nitrite [periplasm]

153. Nitrite diffusion extracellular to periplasm
   Nitrite [extracellular] <=> Nitrite [periplasm]

154. sodium transport out via proton antiport, periplasmatic
   H+ [periplasm] + Sodium [cytoplasm] => H+ [cytoplasm] + Sodium [periplasm]

155. Nicotinamide transport by proton symport reversible, periplasmatic
   H+ [cytoplasm] + Nicotinamide [cytoplasm] <=> H+ [periplasm] + Nicotinamide [periplasm]

156. Nicotinamide diffusion extracellular to periplasm
   Nicotinamide [extracellular] <=> Nicotinamide [periplasm]

157. Nitrosochloramphenicol diffusion extracellular to periplasm
   Nitrosochloramphenicol [extracellular] <=> Nitrosochloramphenicol [periplasm]

158. Nitrosochloramphenicol transport, reversible, hypothetical reaction, periplasmatic
   Nitrosochloramphenicol [periplasm] <=> Nitrosochloramphenicol [cytoplasm]

159. Transport of Ammonium ion, periplasmatic
   Ammonium [periplasm] <=> Ammonium [cytoplasm]

160. Ammonium diffusion extracellular to periplasm
   Ammonium [extracellular] <=> Ammonium [periplasm]

161. nickel diffusion extracellular to periplasm
   nickel [extracellular] <=> nickel [periplasm]

162. nickel transport via ABC system, periplasmatic
   ATP [cytoplasm] + H2O [cytoplasm] + nickel [periplasm] => ADP [cytoplasm] + H+ [cytoplasm] + nickel [cytoplasm] + phosphate [cytoplasm]

163. Nitrazepam, Benzalin, Neozepam diffusion extracellular to periplasm
   Nitrazepam, Benzalin, Neozepam [extracellular] <=> Nitrazepam, Benzalin, Neozepam [periplasm]

164. Nitrazepam transport, reversible, hypothetical reaction, periplasmatic
   Nitrazepam, Benzalin, Neozepam [periplasm] <=> Nitrazepam, Benzalin, Neozepam [cytoplasm]

165. O2 transport in via diffusion, periplasmatic
   O2 [periplasm] => O2 [cytoplasm]

166. O2 diffusion extracellular to periplasm
   O2 [extracellular] <=> O2 [periplasm]

167. Lead diffusion extracellular to periplasm
   Lead [extracellular] <=> Lead [periplasm]

168. Lead (Pb+2) ABC transporter, periplasmatic
   ATP [cytoplasm] + H2O [cytoplasm] + Lead [cytoplasm] => ADP [cytoplasm] + H+ [cytoplasm] + Lead [periplasm] + phosphate [cytoplasm]

169. Protoheme diffusion extracellular to periplasm
   Protoheme [extracellular] <=> Protoheme [periplasm]

170. Heme transport via ABC system, periplasmatic
   ATP [cytoplasm] + H2O [cytoplasm] + Protoheme [periplasm] => ADP [cytoplasm] + H+ [cytoplasm] + Protoheme [cytoplasm] + phosphate [cytoplasm]

171. L-phenylalanine diffusion extracellular to periplasm
   L-phenylalanine [extracellular] <=> L-phenylalanine [periplasm]

172. L-phenylalanine reversible transport via proton symport, periplasmatic
   H+ [periplasm] + L-phenylalanine [periplasm] <=> H+ [cytoplasm] + L-phenylalanine [cytoplasm]

173. Pimelate diffusion extracellular to periplasm
   Pimelate [extracellular] <=> Pimelate [periplasm]

174. pimelate transport via diffusion, reversible, periplasmatic
   Pimelate [periplasm] <=> Pimelate [cytoplasm]

175. Transport of Orthophosphate, periplasmatic
   H+ [periplasm] + phosphate [periplasm] <=> H+ [cytoplasm] + phosphate [cytoplasm]

176. hydrogenphosphate diffusion extracellular to periplasm
   phosphate [extracellular] <=> phosphate [periplasm]

177. (R)-Pantothenate diffusion extracellular to periplasm
   (R)-Pantothenate [extracellular] <=> (R)-Pantothenate [periplasm]

178. Pantothenate sodium symporter, periplasmatic
   Sodium [periplasm] + (R)-Pantothenate [periplasm] => Sodium [cytoplasm] + (R)-Pantothenate [cytoplasm]

179. Diphosphate export via proton symport, periplasmatic
   H+ [cytoplasm] + Diphosphate [cytoplasm] => H+ [periplasm] + Diphosphate [periplasm]

180. Diphosphate diffusion extracellular to periplasm
   Diphosphate [extracellular] <=> Diphosphate [periplasm]

181. L-proline diffusion extracellular to periplasm
   L-proline [extracellular] <=> L-proline [periplasm]

182. Transport of Proline via Pat4, periplasmatic
   L-proline [periplasm] <=> L-proline [cytoplasm]

183. L-proline transport via ABC system, periplasmatic
   ATP [cytoplasm] + H2O [cytoplasm] + L-proline [periplasm] => ADP [cytoplasm] + H+ [cytoplasm] + phosphate [cytoplasm] + L-proline [cytoplasm]

184. L proline transport in via proton symport, periplasmatic
   H+ [periplasm] + L-proline [periplasm] => H+ [cytoplasm] + L-proline [cytoplasm]

185. Na+/Proline-L Symporter, periplasmatic
   Sodium [periplasm] + L-proline [periplasm] => Sodium [cytoplasm] + L-proline [cytoplasm]

186. Putrescine diffusion extracellular to periplasm
   Putrescine [extracellular] <=> Putrescine [periplasm]

187. putrescine transport in via proton symport, periplasmatic
   H+ [periplasm] + Putrescine [periplasm] => H+ [cytoplasm] + Putrescine [cytoplasm]

188. Pyridoxine diffusion extracellular to periplasm
   Pyridoxine [extracellular] <=> Pyridoxine [periplasm]

189. Pyridoxine transport via ECF transporter, periplasmatic
   ATP [cytoplasm] + H2O [cytoplasm] + Pyridoxine [periplasm] => ADP [cytoplasm] + H+ [cytoplasm] + phosphate [cytoplasm] + Pyridoxine [cytoplasm]

190. pyruvate diffusion extracellular to periplasm
   Pyruvate [extracellular] <=> Pyruvate [periplasm]

191. Transport of Pyruvate Reversible via Proton Symport, periplasmatic
   H+ [periplasm] + Pyruvate [periplasm] <=> H+ [cytoplasm] + Pyruvate [cytoplasm]

192. Riboflavin diffusion extracellular to periplasm
   Riboflavin [extracellular] <=> Riboflavin [periplasm]

193. riboflavin transport in via proton symport reversible, periplasmatic
   H+ [periplasm] + Riboflavin [periplasm] <=> H+ [cytoplasm] + Riboflavin [cytoplasm]

194. L-serine diffusion extracellular to periplasm
   L-serine [extracellular] <=> L-serine [periplasm]

195. Major Facilitator (Mfs) Tcdb:2.A.18.8.1, periplasmatic
   H+ [periplasm] + L-serine [periplasm] => H+ [cytoplasm] + L-serine [cytoplasm]

196. Major Facilitator (Mfs) Tcdb:2.A.1.44.1, periplasmatic
   L-serine [periplasm] <=> L-serine [cytoplasm]

197. sulfate diffusion extracellular to periplasm
   sulfate [extracellular] <=> sulfate [periplasm]

198. sulfate transport in via proton symport, periplasmatic
   H+ [periplasm] + sulfate [periplasm] <=> H+ [cytoplasm] + sulfate [cytoplasm]

199. Spermidine diffusion extracellular to periplasm
   Spermidine [extracellular] <=> Spermidine [periplasm]

200. spermidine transport via ABC system, periplasmatic, EC 3.6.3.31
   ATP [cytoplasm] + H2O [cytoplasm] + Spermidine [periplasm] => ADP [cytoplasm] + H+ [cytoplasm] + phosphate [cytoplasm] + Spermidine [cytoplasm]

201. Succinate diffusion extracellular to periplasm
   Succinate [extracellular] <=> Succinate [periplasm]

202. succinate transport via proton symport, periplasmatic
   H+ [periplasm] + Succinate [periplasm] <=> H+ [cytoplasm] + Succinate [cytoplasm]

203. Taurine diffusion extracellular to periplasm
   Taurine [extracellular] <=> Taurine [periplasm]

204. Taurocholate diffusion extracellular to periplasm
   taurocholate [extracellular] <=> taurocholate [periplasm]

205. taurochenodeoxycholate diffusion extracellular to periplasm
   taurochenodeoxycholate [extracellular] <=> taurochenodeoxycholate [periplasm]

206. Taurodeoxycholic acid diffusion extracellular to periplasm
   Taurodeoxycholic acid [extracellular] <=> Taurodeoxycholic acid [periplasm]

207. Thiamin diffusion extracellular to periplasm
   Thiamin [extracellular] <=> Thiamin [periplasm]

208. Thiamine Transport in via Proton Antiport, periplasmatic
   H+ [cytoplasm] + Thiamin [periplasm] <=> H+ [periplasm] + Thiamin [cytoplasm]

209. Thymidine diffusion extracellular to periplasm
   Thymidine [extracellular] <=> Thymidine [periplasm]

210. Thymidine Transport in via Proton Symport Reversible, periplasmatic
   H+ [periplasm] + Thymidine [periplasm] <=> H+ [cytoplasm] + Thymidine [cytoplasm]

211. tetradecanoate (n-C14:0) diffusion extracellular to periplasm
   tetradecanoate (n-C14:0) [extracellular] <=> tetradecanoate (n-C14:0) [periplasm]

212. Tetradecanoate transport via proton symport, periplasmatic
   H+ [periplasm] + tetradecanoate (n-C14:0) [periplasm] => H+ [cytoplasm] + tetradecanoate (n-C14:0) [cytoplasm]

213. Urea diffusion extracellular to periplasm
   Urea [extracellular] <=> Urea [periplasm]

214. Urea Transport via Facilitate Diffusion, periplasmatic
   Urea [periplasm] <=> Urea [cytoplasm]

215. L-valine diffusion extracellular to periplasm
   L-valine [extracellular] <=> L-valine [periplasm]

216. L-valine reversible transport via proton symport, periplasmatic
   H+ [periplasm] + L-valine [periplasm] <=> H+ [cytoplasm] + L-valine [cytoplasm]